Cardiolipin Biosynthesis CL(20:4(5Z,8Z,11Z,14Z)/18:4(6Z,9Z,12Z,15Z)/20:5(5Z,8Z,11Z,14Z,17Z)/18:0) (SMP0244402)

Organism: Homo sapiens
Category: Metabolite Pathway / Metabolic

Summary
Cardiolipin (CL) is an important component of the inner mitochondrial membrane where it constitutes about 20% of the total lipid composition. It is essential for the optimal function of numerous enzymes that are involved in mitochondrial energy metabolism (Wikipedia). Cardiolipin biosynthesis occurs mainly in the mitochondria, but there also exists an alternative synthesis route for CDP-diacylglycerol that takes place in the endoplasmic reticulum. This second route may supplement this pathway. All membrane-localized enzymes are coloured dark green in the image. First, dihydroxyacetone phosphate (or glycerone phosphate) from glycolysis is used by the cytosolic enzyme glycerol-3-phosphate dehydrogenase [NAD(+)] to synthesize sn-glycerol 3-phosphate. Second, the mitochondrial outer membrane enzyme glycerol-3-phosphate acyltransferase esterifies an acyl-group to the sn-1 position of sn-glycerol 3-phosphate to form 1-acyl-sn-glycerol 3-phosphate (lysophosphatidic acid or LPA). Third, the enzyme 1-acyl-sn-glycerol-3-phosphate acyltransferase converts LPA into phosphatidic acid (PA or 1,2-diacyl-sn-glycerol 3-phosphate) by esterifying an acyl-group to the sn-2 position of the glycerol backbone. PA is then transferred to the inner mitochondrial membrane to continue cardiolipin synthesis. Fourth, magnesium-dependent phosphatidate cytidylyltransferase catalyzes the conversion of PA into CDP-diacylglycerol. Fifth, CDP-diacylglycerol--glycerol-3-phosphate 3-phosphatidyltransferase synthesizes phosphatidylglycerophosphate (PGP). Sixth, phosphatidylglycerophosphatase and protein-tyrosine phosphatase dephosphorylates PGP to form phosphatidylglycerol (PG). Last, cardiolipin synthase catalyzes the synthesis of cardiolipin by transferring a phosphatidyl group from a second CDP-diacylglycerol to PG. It requires a divalent metal cation cofactor.

Proteins
Glycerol-3-phosphate dehydrogenase [NAD(+)], cytoplasmic (GPD1, P21695); 1-Acyl-sn-glycerol-3-phosphate acyltransferase epsilon (AGPAT5, Q9NUQ2); Phosphatidate cytidylyltransferase 2 (CDS2, O95674); CDP-diacylglycerol--glycerol-3-phosphate 3-phosphatidyltransferase, mitochondrial (PGS1, Q32NB8); Phosphatidylglycerophosphatase and protein-tyrosine phosphatase 1 (PTPMT1, Q8WUK0); Cardiolipin synthase (CRLS1, Q9UJA2); Glycerol-3-phosphate acyltransferase

Genes in the diagram
GPAM

Metabolites
Arachidonyl-CoA; Coenzyme A; Cytidine monophosphate; Cytidine triphosphate; Dihydroxyacetone phosphate; Glycerol 3-phosphate; Hydrogen Ion; LysoPA(20:4(5Z,8Z,11Z,14Z)/0:0); NAD; NADH; PA(20:4(5Z,8Z,11Z,14Z)/18:4(6Z,9Z,12Z,15Z)); PG(16:0/16:0); Phosphate; Pyrophosphate; Stearidonoyl-CoA; Water

Reactions among these elements
1. Dihydroxyacetone phosphate + NADH => Glycerol 3-phosphate + NAD; enzyme: Glycerol-3-phosphate dehydrogenase [NAD(+)], cytoplasmic (GPD1)
2. Arachidonyl-CoA + Glycerol 3-phosphate => Coenzyme A + LysoPA(20:4(5Z,8Z,11Z,14Z)/0:0); enzyme: Glycerol-3-phosphate acyltransferase (GPAM)

References
PMID 16678169, PMID 21173190, PMID 22409430, PMID 18238778, PMID 16460752, PMID 24549054, PMID 7772607, PMID 14702039, PMID 17974005